EMBL GEMs Escherichia coli O83 H1 str NRG 857C: Glycerophospholipid metabolism (part 2 of 2)
Organism: Escherichia coli O83 H1 str NRG 857C
224 reactions and 27 genes.
The model file names no subsystems; reactions are grouped by the subsystem or pathway that their identifiers have in BiGG, VMH, KEGG or MetaCyc, so a group may be only a fragment of its pathway.

reaction | equation | compartment | EC | gene rule | PMID
LPLIPAL2A161: Lysophospholipase L2 (2-acylglycerophosphotidate, n-C16:1) | 2-hexadec-9-enoyl-sn-glycerol 3-phosphate + H2O -> Glycerol 3-phosphate + 2 H+ + Hexadecenoate (n-C16:1) | cytosol | - | YP_006122139.1 | -
LPLIPAL2A180: Lysophospholipase L2 (2-acylglycerophosphotidate, n-C18:0) | 2-octadecanoyl-sn-glycerol 3-phosphate + H2O -> Glycerol 3-phosphate + 2 H+ + Octadecanoate (n-C18:0) | cytosol | 3.1.1.5 | YP_006122139.1 | -
LPLIPAL2A181: Lysophospholipase L2 (2-acylglycerophosphotidate, n-C18:1) | 2-octadec-11-enoyl-sn-glycerol 3-phosphate + H2O -> Glycerol 3-phosphate + 2 H+ + Octadecenoate (n-C18:1) | cytosol | - | YP_006122139.1 | -
LPLIPAL2E120: Lysophospholipase L2 (2-acylglycerophosphoethanolamine, n-C12:0) | 2-Acyl-sn-glycero-3-phosphoethanolamine (n-C12:0) + H2O -> Dodecanoate (n-C12:0) + Sn-Glycero-3-phosphoethanolamine + H+ | cytosol | - | YP_006122139.1 | -
GPDDA2: Glycerophosphodiester phosphodiesterase (Glycerophosphoethanolamine) | Sn-Glycero-3-phosphoethanolamine + H2O -> Ethanolamine + Glycerol 3-phosphate + H+ | cytosol | 3.1.4.46 | YP_006120620.1 or YP_006121763.1 | -
LPLIPAL2E140: Lysophospholipase L2 (2-acylglycerophosphoethanolamine, n-C14:0) | 2-Acyl-sn-glycero-3-phosphoethanolamine (n-C14:0) + H2O -> Sn-Glycero-3-phosphoethanolamine + H+ + Tetradecanoate (n-C14:0) | cytosol | - | YP_006122139.1 | -
LPLIPAL2E141: Lysophospholipase L2 (2-acylglycerophosphoethanolamine, n-C14:1) | 2-Acyl-sn-glycero-3-phosphoethanolamine (n-C14:1) + H2O -> Sn-Glycero-3-phosphoethanolamine + H+ + Tetradecenoate (n-C14:1) | cytosol | - | YP_006122139.1 | -
LPLIPAL2E160: Lysophospholipase L2 (2-acylglycerophosphoethanolamine, n-C16:0) | 2-Acyl-sn-glycero-3-phosphoethanolamine (n-C16:0) + H2O -> Sn-Glycero-3-phosphoethanolamine + H+ + Hexadecanoate (n-C16:0) | cytosol | 3.1.1.5 | YP_006119757.1 or YP_006122139.1 | -
LPLIPAL2E161: Lysophospholipase L2 (2-acylglycerophosphoethanolamine, n-C16:1) | 2-Acyl-sn-glycero-3-phosphoethanolamine (n-C16:1) + H2O -> Sn-Glycero-3-phosphoethanolamine + H+ + Hexadecenoate (n-C16:1) | cytosol | - | YP_006122139.1 | -
LPLIPAL2E180: Lysophospholipase L2 (2-acylglycerophosphoethanolamine, n-C18:0) | 2-Acyl-sn-glycero-3-phosphoethanolamine (n-C18:0) + H2O -> Sn-Glycero-3-phosphoethanolamine + H+ + Octadecanoate (n-C18:0) | cytosol | 3.1.1.5 | YP_006119757.1 or YP_006122139.1 | -
LPLIPAL2E181: Lysophospholipase L2 (2-acylglycerophosphoethanolamine, n-C18:1) | 2-Acyl-sn-glycero-3-phosphoethanolamine (n-C18:1) + H2O -> Sn-Glycero-3-phosphoethanolamine + H+ + Octadecenoate (n-C18:1) | cytosol | - | YP_006122139.1 | -
LPLIPAL2G120: Lysophospholipase L2 (2-acylglycerophosphoglycerol, n-C12:0) | 2-Acyl-sn-glycero-3-phosphoglycerol (n-C12:0) + H2O -> Dodecanoate (n-C12:0) + Glycerophosphoglycerol + H+ | cytosol | - | YP_006122139.1 | -
GPDDA4: Glycerophosphodiester phosphodiesterase (Glycerophosphoglycerol) | Glycerophosphoglycerol + H2O -> Glycerol + Glycerol 3-phosphate + H+ | cytosol | 3.1.4.46 | YP_006120620.1 or YP_006121763.1 | -
LPLIPAL2G140: Lysophospholipase L2 (2-acylglycerophosphoglycerol, n-C14:0) | 2-Acyl-sn-glycero-3-phosphoglycerol (n-C14:0) + H2O -> Glycerophosphoglycerol + H+ + Tetradecanoate (n-C14:0) | cytosol | - | YP_006122139.1 | -
LPLIPAL2G141: Lysophospholipase L2 (2-acylglycerophosphoglycerol, n-C14:1) | 2-Acyl-sn-glycero-3-phosphoglycerol (n-C14:1) + H2O -> Glycerophosphoglycerol + H+ + Tetradecenoate (n-C14:1) | cytosol | - | YP_006122139.1 | -
LPLIPAL2G160: Lysophospholipase L2 (2-acylglycerophosphoglycerol, n-C16:0) | 2-Acyl-sn-glycero-3-phosphoglycerol (n-C16:0) + H2O -> Glycerophosphoglycerol + H+ + Hexadecanoate (n-C16:0) | cytosol | - | YP_006122139.1 | -
LPLIPAL2G161: Lysophospholipase L2 (2-acylglycerophosphoglycerol, n-C16:1) | 2-Acyl-sn-glycero-3-phosphoglycerol (n-C16:1) + H2O -> Glycerophosphoglycerol + H+ + Hexadecenoate (n-C16:1) | cytosol | - | YP_006122139.1 | -
LPLIPAL2G180: Lysophospholipase L2 (2-acylglycerophosphoglycerol, n-C18:0) | 2-Acyl-sn-glycero-3-phosphoglycerol (n-C18:0) + H2O -> Glycerophosphoglycerol + H+ + Octadecanoate (n-C18:0) | cytosol | - | YP_006122139.1 | -
LPLIPAL2G181: Lysophospholipase L2 (2-acylglycerophosphoglycerol, n-C18:1) | 2-Acyl-sn-glycero-3-phosphoglycerol (n-C18:1) + H2O -> Glycerophosphoglycerol + H+ + Octadecenoate (n-C18:1) | cytosol | - | YP_006122139.1 | -
PGPP120pp: Phosphatidylglycerol phosphate phosphatase (periplasm, n-C14:0) | H2O + Phosphatidylglycerophosphate (didodecanoyl, n-C12:0) -> Phosphatidylglycerol (didodecanoyl, n-C12:0) + Phosphate | periplasm | 3.1.3.27 | YP_006118756.1 or YP_006119676.1 | -
CLPNS120pp: Cardiolipin synthase (periplasmic, n-C12:0) | 2 Phosphatidylglycerol (didodecanoyl, n-C12:0) <-> Cardiolipin (tetradodecanoyl, n-C12:0) + Glycerol | periplasm | - | YP_006119068.1 or YP_006119370.1 or YP_006119644.1 | -
CLPNH120pp: Cardiolipin hydrolase (periplasm, n-C12:0) | Cardiolipin (tetradodecanoyl, n-C12:0) + H2O -> H+ + 1,2-didodecanoyl-sn-glycerol 3-phosphate + Phosphatidylglycerol (didodecanoyl, n-C12:0) | periplasm | - | - | -
PLIPA1A120pp: Phospholipase A1 (phosphatidate, n-C12:0) (periplasm) | H2O + 1,2-didodecanoyl-sn-glycerol 3-phosphate -> 2-dodecanoyl-sn-glycerol 3-phosphate + Dodecanoate (n-C12:0) | periplasm | 3.1.1.32 | YP_006122135.1 | -
PLIPA2A120pp: Phospholipase A2 (phosphatidate, n-C12:0) (periplasm) | H2O + 1,2-didodecanoyl-sn-glycerol 3-phosphate -> 1-dodecanoyl-sn-glycerol 3-phosphate + Dodecanoate (n-C12:0) + H+ | periplasm | 3.1.1.4 | YP_006122135.1 | -
LPLIPAL1A120pp: Lysophospholipase L1 (2-acylglycerophosphotidate, n-C12:0) (periplasm) | 1-dodecanoyl-sn-glycerol 3-phosphate + H2O -> Dodecanoate (n-C12:0) + Glycerol 3-phosphate + H+ | periplasm | 3.1.1.5 | YP_006118837.1 | -
PLIPA1G120pp: Phospholipase A1 (phosphatidylglycerol, n-C12:0) (periplasm) | H2O + Phosphatidylglycerol (didodecanoyl, n-C12:0) -> 2-Acyl-sn-glycero-3-phosphoglycerol (n-C12:0) + Dodecanoate (n-C12:0) + H+ | periplasm | - | YP_006122135.1 | -
PLIPA2G120pp: Phospholipase A2 (phosphatidylglycerol, n-C12:0) (periplasm) | H2O + Phosphatidylglycerol (didodecanoyl, n-C12:0) -> 1-Acyl-sn-glycero-3-phosphoglycerol (n-C12:0) + Dodecanoate (n-C12:0) + H+ | periplasm | - | YP_006122135.1 | -
LPLIPAL1G120pp: Lysophospholipase L1 (2-acylglycerophosphoglycerol, n-C12:0) (periplasm) | 1-Acyl-sn-glycero-3-phosphoglycerol (n-C12:0) + H2O -> Dodecanoate (n-C12:0) + Glycerophosphoglycerol + H+ | periplasm | - | YP_006118837.1 | -
GPDDA4pp: Glycerophosphodiester phosphodiesterase (Glycerophosphoglycerol) | Glycerophosphoglycerol + H2O -> Glycerol + Glycerol 3-phosphate + H+ | periplasm | 3.1.4.46 | YP_006120620.1 | -
CLPNS140pp: Cardiolipin synthase (periplasmic, n-C14:0) | 2 Phosphatidylglycerol (ditetradecanoyl, n-C14:0) <-> Cardiolipin (tetratetradecanoyl, n-C14:0) + Glycerol | periplasm | - | YP_006119068.1 or YP_006119370.1 or YP_006119644.1 | -
CLPNH140pp: Cardiolipin hydrolase (periplasm, n-C14:0) | Cardiolipin (tetratetradecanoyl, n-C14:0) + H2O -> H+ + 1,2-ditetradecanoyl-sn-glycerol 3-phosphate + Phosphatidylglycerol (ditetradecanoyl, n-C14:0) | periplasm | - | - | -
PLIPA1A140pp: Phospholipase A1 (phosphatidate, n-C14:0) (periplasm) | H2O + 1,2-ditetradecanoyl-sn-glycerol 3-phosphate -> 2-tetradecanoyl-sn-glycerol 3-phosphate + Tetradecanoate (n-C14:0) | periplasm | 3.1.1.32 | YP_006122135.1 | -
PLIPA2A140pp: Phospholipase A2 (phosphatidate, n-C14:0) (periplasm) | H2O + 1,2-ditetradecanoyl-sn-glycerol 3-phosphate -> 1-tetradecanoyl-sn-glycerol 3-phosphate + H+ + Tetradecanoate (n-C14:0) | periplasm | 3.1.1.4 | YP_006122135.1 | -
LPLIPAL1A140pp: Lysophospholipase L1 (2-acylglycerophosphotidate, n-C14:0) (periplasm) | 1-tetradecanoyl-sn-glycerol 3-phosphate + H2O -> Glycerol 3-phosphate + H+ + Tetradecanoate (n-C14:0) | periplasm | 3.1.1.5 | YP_006118837.1 | -
PLIPA1G140pp: Phospholipase A1 (phosphatidylglycerol, n-C14:0) (periplasm) | H2O + Phosphatidylglycerol (ditetradecanoyl, n-C14:0) -> 2-Acyl-sn-glycero-3-phosphoglycerol (n-C14:0) + H+ + Tetradecanoate (n-C14:0) | periplasm | - | YP_006122135.1 | -
PLIPA2G140pp: Phospholipase A2 (phosphatidylglycerol, n-C14:0) (periplasm) | H2O + Phosphatidylglycerol (ditetradecanoyl, n-C14:0) -> 1-Acyl-sn-glycero-3-phosphoglycerol (n-C14:0) + H+ + Tetradecanoate (n-C14:0) | periplasm | - | YP_006122135.1 | -
LPLIPAL1G140pp: Lysophospholipase L1 (2-acylglycerophosphoglycerol, n-C14:0) (periplasm) | 1-Acyl-sn-glycero-3-phosphoglycerol (n-C14:0) + H2O -> Glycerophosphoglycerol + H+ + Tetradecanoate (n-C14:0) | periplasm | - | YP_006118837.1 | -
CLPNS141pp: Cardiolipin synthase (periplasmic, n-C14:1) | 2 Phosphatidylglycerol (ditetradec-7-enoyl, n-C14:1) <-> Cardiolipin (tetratetradec-7-enoyl, n-C14:1) + Glycerol | periplasm | - | YP_006119068.1 or YP_006119370.1 or YP_006119644.1 | -
CLPNH141pp: Cardiolipin hydrolase (periplasm, n-C14:1) | Cardiolipin (tetratetradec-7-enoyl, n-C14:1) + H2O -> H+ + 1,2-ditetradec-7-enoyl-sn-glycerol 3-phosphate + Phosphatidylglycerol (ditetradec-7-enoyl, n-C14:1) | periplasm | - | - | -
PLIPA1A141pp: Phospholipase A1 (phosphatidate, n-C14:1) (periplasm) | H2O + 1,2-ditetradec-7-enoyl-sn-glycerol 3-phosphate -> 2-tetradec-7-enoyl-sn-glycerol 3-phosphate + Tetradecenoate (n-C14:1) | periplasm | 3.1.1.32 | YP_006122135.1 | -
PLIPA2A141pp: Phospholipase A2 (phosphatidate, n-C14:1) (periplasm) | H2O + 1,2-ditetradec-7-enoyl-sn-glycerol 3-phosphate -> 1-tetradec-7-enoyl-sn-glycerol 3-phosphate + H+ + Tetradecenoate (n-C14:1) | periplasm | 3.1.1.4 | YP_006122135.1 | -
LPLIPAL1A141pp: Lysophospholipase L1 (2-acylglycerophosphotidate, n-C14:1) (periplasm) | 1-tetradec-7-enoyl-sn-glycerol 3-phosphate + H2O -> Glycerol 3-phosphate + H+ + Tetradecenoate (n-C14:1) | periplasm | 3.1.1.5 | YP_006118837.1 | -
PLIPA1G141pp: Phospholipase A1 (phosphatidylglycerol, n-C14:1) (periplasm) | H2O + Phosphatidylglycerol (ditetradec-7-enoyl, n-C14:1) -> 2-Acyl-sn-glycero-3-phosphoglycerol (n-C14:1) + H+ + Tetradecenoate (n-C14:1) | periplasm | - | YP_006122135.1 | -
PLIPA2G141pp: Phospholipase A2 (phosphatidylglycerol, n-C14:1) (periplasm) | H2O + Phosphatidylglycerol (ditetradec-7-enoyl, n-C14:1) -> 1-Acyl-sn-glycero-3-phosphoglycerol (n-C14:1) + H+ + Tetradecenoate (n-C14:1) | periplasm | - | YP_006122135.1 | -
LPLIPAL1G141pp: Lysophospholipase L1 (2-acylglycerophosphoglycerol, n-C14:1) (periplasm) | 1-Acyl-sn-glycero-3-phosphoglycerol (n-C14:1) + H2O -> Glycerophosphoglycerol + H+ + Tetradecenoate (n-C14:1) | periplasm | - | YP_006118837.1 | -
CLPNS160pp: Cardiolipin synthase (periplasmic, n-C16:0) | 2 Phosphatidylglycerol (dihexadecanoyl, n-C16:0) <-> Cardiolipin (tetrahexadecanoyl, n-C16:0) + Glycerol | periplasm | - | YP_006119068.1 or YP_006119370.1 or YP_006119644.1 | -
CLPNH160pp: Cardiolipin hydrolase (periplasm, n-C16:0) | Cardiolipin (tetrahexadecanoyl, n-C16:0) + H2O -> H+ + 1,2-dihexadecanoyl-sn-glycerol 3-phosphate + Phosphatidylglycerol (dihexadecanoyl, n-C16:0) | periplasm | - | - | -
PLIPA1A160pp: Phospholipase A1 (phosphatidate, n-C16:0) (periplasm) | H2O + 1,2-dihexadecanoyl-sn-glycerol 3-phosphate -> 2-hexadecanoyl-sn-glycerol 3-phosphate + Hexadecanoate (n-C16:0) | periplasm | 3.1.1.32 | YP_006122135.1 | -
PLIPA2A160pp: Phospholipase A2 (phosphatidate, n-C16:0) (periplasm) | H2O + 1,2-dihexadecanoyl-sn-glycerol 3-phosphate -> 1-hexadecanoyl-sn-glycerol 3-phosphate + H+ + Hexadecanoate (n-C16:0) | periplasm | 3.1.1.4 | YP_006122135.1 | -
LPLIPAL1A160pp: Lysophospholipase L1 (2-acylglycerophosphotidate, n-C16:0) (periplasm) | 1-hexadecanoyl-sn-glycerol 3-phosphate + H2O -> Glycerol 3-phosphate + H+ + Hexadecanoate (n-C16:0) | periplasm | 3.1.1.5 | YP_006118837.1 | -
PLIPA1G160pp: Phospholipase A1 (phosphatidylglycerol, n-C16:0) (periplasm) | H2O + Phosphatidylglycerol (dihexadecanoyl, n-C16:0) -> 2-Acyl-sn-glycero-3-phosphoglycerol (n-C16:0) + H+ + Hexadecanoate (n-C16:0) | periplasm | - | YP_006122135.1 | -
PLIPA2G160pp: Phospholipase A2 (phosphatidylglycerol, n-C16:0) (periplasm) | H2O + Phosphatidylglycerol (dihexadecanoyl, n-C16:0) -> 1-Acyl-sn-glycero-3-phosphoglycerol (n-C16:0) + H+ + Hexadecanoate (n-C16:0) | periplasm | - | YP_006122135.1 | -
LPLIPAL1G160pp: Lysophospholipase L1 (2-acylglycerophosphoglycerol, n-C16:0) (periplasm) | 1-Acyl-sn-glycero-3-phosphoglycerol (n-C16:0) + H2O -> Glycerophosphoglycerol + H+ + Hexadecanoate (n-C16:0) | periplasm | - | YP_006118837.1 | -
CLPNS161pp: Cardiolipin synthase (periplasmic, n-C16:1) | 2 Phosphatidylglycerol (dihexadec-9-enoyl, n-C16:1) <-> Cardiolipin (tetrahexadec-9-enoyl, n-C16:1) + Glycerol | periplasm | - | YP_006119068.1 or YP_006119370.1 or YP_006119644.1 | -
CLPNH161pp: Cardiolipin hydrolase (periplasm, n-C16:1) | Cardiolipin (tetrahexadec-9-enoyl, n-C16:1) + H2O -> H+ + 1,2-dihexadec-9-enoyl-sn-glycerol 3-phosphate + Phosphatidylglycerol (dihexadec-9-enoyl, n-C16:1) | periplasm | - | - | -
PAPA161pp: Phosphatidate phosphatase (periplasmic, n-C16:1) | H2O + 1,2-dihexadec-9-enoyl-sn-glycerol 3-phosphate -> 1,2-Diacyl-sn-glycerol (dihexadec-9-enoyl, n-C16:1) + Phosphate | periplasm | - | YP_006119676.1 | -
PLIPA1A161pp: Phospholipase A1 (phosphatidate, n-C16:1) (periplasm) | H2O + 1,2-dihexadec-9-enoyl-sn-glycerol 3-phosphate -> 2-hexadec-9-enoyl-sn-glycerol 3-phosphate + Hexadecenoate (n-C16:1) | periplasm | - | YP_006122135.1 | -
PLIPA2A161pp: Phospholipase A2 (phosphatidate, n-C16:1) (periplasm) | H2O + 1,2-dihexadec-9-enoyl-sn-glycerol 3-phosphate -> 1-hexadec-9-enoyl-sn-glycerol 3-phosphate + H+ + Hexadecenoate (n-C16:1) | periplasm | - | YP_006122135.1 | -
LPLIPAL1A161pp: Lysophospholipase L1 (2-acylglycerophosphotidate, n-C16:1) (periplasm) | 1-hexadec-9-enoyl-sn-glycerol 3-phosphate + H2O -> Glycerol 3-phosphate + H+ + Hexadecenoate (n-C16:1) | periplasm | - | YP_006118837.1 | -
PLIPA1G161pp: Phospholipase A1 (phosphatidylglycerol, n-C16:1) (periplasm) | H2O + Phosphatidylglycerol (dihexadec-9-enoyl, n-C16:1) -> 2-Acyl-sn-glycero-3-phosphoglycerol (n-C16:1) + H+ + Hexadecenoate (n-C16:1) | periplasm | - | YP_006122135.1 | -
PLIPA2G161pp: Phospholipase A2 (phosphatidylglycerol, n-C16:1) (periplasm) | H2O + Phosphatidylglycerol (dihexadec-9-enoyl, n-C16:1) -> 1-Acyl-sn-glycero-3-phosphoglycerol (n-C16:1) + H+ + Hexadecenoate (n-C16:1) | periplasm | - | YP_006122135.1 | -
LPLIPAL1G161pp: Lysophospholipase L1 (2-acylglycerophosphoglycerol, n-C16:1) (periplasm) | 1-Acyl-sn-glycero-3-phosphoglycerol (n-C16:1) + H2O -> Glycerophosphoglycerol + H+ + Hexadecenoate (n-C16:1) | periplasm | - | YP_006118837.1 | -
CLPNS180pp: Cardiolipin synthase (periplasmic, n-C18:0) | 2 Phosphatidylglycerol (dioctadecanoyl, n-C18:0) <-> Cardiolipin (tetraoctadecanoyl, n-C18:0) + Glycerol | periplasm | - | YP_006119068.1 or YP_006119370.1 or YP_006119644.1 | -
CLPNH180pp: Cardiolipin hydrolase (periplasm, n-C18:0) | Cardiolipin (tetraoctadecanoyl, n-C18:0) + H2O -> H+ + 1,2-dioctadecanoyl-sn-glycerol 3-phosphate + Phosphatidylglycerol (dioctadecanoyl, n-C18:0) | periplasm | - | - | -
PLIPA1A180pp: Phospholipase A1 (phosphatidate, n-C18:0) (periplasm) | H2O + 1,2-dioctadecanoyl-sn-glycerol 3-phosphate -> 2-octadecanoyl-sn-glycerol 3-phosphate + Octadecanoate (n-C18:0) | periplasm | 3.1.1.32 | YP_006122135.1 | -
PLIPA2A180pp: Phospholipase A2 (phosphatidate, n-C18:0) (periplasm) | H2O + 1,2-dioctadecanoyl-sn-glycerol 3-phosphate -> 1-octadecanoyl-sn-glycerol 3-phosphate + H+ + Octadecanoate (n-C18:0) | periplasm | 3.1.1.4 | YP_006122135.1 | -
LPLIPAL1A180pp: Lysophospholipase L1 (2-acylglycerophosphotidate, n-C18:0) (periplasm) | 1-octadecanoyl-sn-glycerol 3-phosphate + H2O -> Glycerol 3-phosphate + H+ + Octadecanoate (n-C18:0) | periplasm | 3.1.1.5 | YP_006118837.1 | -
PLIPA1G180pp: Phospholipase A1 (phosphatidylglycerol, n-C18:0) (periplasm) | H2O + Phosphatidylglycerol (dioctadecanoyl, n-C18:0) -> 2-Acyl-sn-glycero-3-phosphoglycerol (n-C18:0) + H+ + Octadecanoate (n-C18:0) | periplasm | - | YP_006122135.1 | -
PLIPA2G180pp: Phospholipase A2 (phosphatidylglycerol, n-C18:0) (periplasm) | H2O + Phosphatidylglycerol (dioctadecanoyl, n-C18:0) -> 1-Acyl-sn-glycero-3-phosphoglycerol (n-C18:0) + H+ + Octadecanoate (n-C18:0) | periplasm | - | YP_006122135.1 | -
LPLIPAL1G180pp: Lysophospholipase L1 (2-acylglycerophosphoglycerol, n-C18:0) (periplasm) | 1-Acyl-sn-glycero-3-phosphoglycerol (n-C18:0) + H2O -> Glycerophosphoglycerol + H+ + Octadecanoate (n-C18:0) | periplasm | - | YP_006118837.1 | -
CLPNS181pp: Cardiolipin synthase (periplasmic, n-C18:1) | 2 Phosphatidylglycerol (dioctadec-11-enoyl, n-C18:1) <-> Cardiolipin (tetraoctadec-11-enoyl, n-C18:1) + Glycerol | periplasm | - | YP_006119068.1 or YP_006119370.1 or YP_006119644.1 | -
CLPNH181pp: Cardiolipin hydrolase (periplasm, n-C18:1) | Cardiolipin (tetraoctadec-11-enoyl, n-C18:1) + H2O -> H+ + 1,2-dioctadec-11-enoyl-sn-glycerol 3-phosphate + Phosphatidylglycerol (dioctadec-11-enoyl, n-C18:1) | periplasm | - | - | -
PAPA181pp: Phosphatidate phosphatase (periplasmic, n-C18:1) | H2O + 1,2-dioctadec-11-enoyl-sn-glycerol 3-phosphate -> 1,2-Diacyl-sn-glycerol (dioctadec-11-enoyl, n-C18:1) + Phosphate | periplasm | - | YP_006119676.1 | -
PLIPA1A181pp: Phospholipase A1 (phosphatidate, n-C18:1) (periplasm) | H2O + 1,2-dioctadec-11-enoyl-sn-glycerol 3-phosphate -> 2-octadec-11-enoyl-sn-glycerol 3-phosphate + Octadecenoate (n-C18:1) | periplasm | - | YP_006122135.1 | -
PLIPA2A181pp: Phospholipase A2 (phosphatidate, n-C18:1) (periplasm) | H2O + 1,2-dioctadec-11-enoyl-sn-glycerol 3-phosphate -> 1-octadec-11-enoyl-sn-glycerol 3-phosphate + H+ + Octadecenoate (n-C18:1) | periplasm | - | YP_006122135.1 | -
LPLIPAL1A181pp: Lysophospholipase L1 (2-acylglycerophosphotidate, n-C18:1) (periplasm) | 1-octadec-11-enoyl-sn-glycerol 3-phosphate + H2O -> Glycerol 3-phosphate + H+ + Octadecenoate (n-C18:1) | periplasm | - | YP_006118837.1 | -
PLIPA1G181pp: Phospholipase A1 (phosphatidylglycerol, n-C18:1) (periplasm) | H2O + Phosphatidylglycerol (dioctadec-11-enoyl, n-C18:1) -> 2-Acyl-sn-glycero-3-phosphoglycerol (n-C18:1) + H+ + Octadecenoate (n-C18:1) | periplasm | - | YP_006122135.1 | -
PLIPA2G181pp: Phospholipase A2 (phosphatidylglycerol, n-C18:1) (periplasm) | H2O + Phosphatidylglycerol (dioctadec-11-enoyl, n-C18:1) -> 1-Acyl-sn-glycero-3-phosphoglycerol (n-C18:1) + H+ + Octadecenoate (n-C18:1) | periplasm | - | YP_006122135.1 | -
LPLIPAL1G181pp: Lysophospholipase L1 (2-acylglycerophosphoglycerol, n-C18:1) (periplasm) | 1-Acyl-sn-glycero-3-phosphoglycerol (n-C18:1) + H2O -> Glycerophosphoglycerol + H+ + Octadecenoate (n-C18:1) | periplasm | - | YP_006118837.1 | -
PGPP140pp: Phosphatidylglycerol phosphate phosphatase (periplasm, n-C14:0) | H2O + Phosphatidylglycerophosphate (ditetradecanoyl, n-C14:0) -> Phosphatidylglycerol (ditetradecanoyl, n-C14:0) + Phosphate | periplasm | - | YP_006118756.1 or YP_006119676.1 | -
PGPP141pp: Phosphatidylglycerol phosphate phosphatase (periplasm, n-C14:1) | H2O + Phosphatidylglycerophosphate (ditetradec-7-enoyl, n-C14:1) -> Phosphatidylglycerol (ditetradec-7-enoyl, n-C14:1) + Phosphate | periplasm | - | YP_006118756.1 or YP_006119676.1 | -
PGPP160pp: Phosphatidylglycerol phosphate phosphatase (periplasm, n-C16:0) | H2O + Phosphatidylglycerophosphate (dihexadecanoyl, n-C16:0) -> Phosphatidylglycerol (dihexadecanoyl, n-C16:0) + Phosphate | periplasm | 3.1.3.27 | YP_006118756.1 or YP_006119676.1 | -
PGPP161pp: Phosphatidylglycerol phosphate phosphatase (periplasm, n-C16:1) | H2O + Phosphatidylglycerophosphate (dihexadec-9-enoyl, n-C16:1) -> Phosphatidylglycerol (dihexadec-9-enoyl, n-C16:1) + Phosphate | periplasm | 3.1.3.27 | YP_006118756.1 or YP_006119676.1 | -
PGPP180pp: Phosphatidylglycerol phosphate phosphatase (periplasm, n-C18:0) | H2O + Phosphatidylglycerophosphate (dioctadecanoyl, n-C18:0) -> Phosphatidylglycerol (dioctadecanoyl, n-C18:0) + Phosphate | periplasm | 3.1.3.27 | YP_006118756.1 or YP_006119676.1 | -
PGPP181pp: Phosphatidylglycerol phosphate phosphatase (periplasm, n-C18:1) | H2O + Phosphatidylglycerophosphate (dioctadec-11-enoyl, n-C18:1) -> Phosphatidylglycerol (dioctadec-11-enoyl, n-C18:1) + Phosphate | periplasm | 3.1.3.27 | YP_006118756.1 or YP_006119676.1 | -
PLIPA1E120pp: Phospholipase A1 (phosphatidylethanolamine, n-C12:0) (periplasm) | H2O + Phosphatidylethanolamine (didodecanoyl, n-C12:0) -> 2-Acyl-sn-glycero-3-phosphoethanolamine (n-C12:0) + Dodecanoate (n-C12:0) + H+ | periplasm | - | YP_006122135.1 | -
PLIPA1E140pp: Phospholipase A1 (phosphatidylethanolamine, n-C14:0) (periplasm) | H2O + Phosphatidylethanolamine (ditetradecanoyl, n-C14:0) -> 2-Acyl-sn-glycero-3-phosphoethanolamine (n-C14:0) + H+ + Tetradecanoate (n-C14:0) | periplasm | - | YP_006122135.1 | -
PLIPA1E141pp: Phospholipase A1 (phosphatidylethanolamine, n-C14:1) (periplasm) | H2O + Phosphatidylethanolamine (ditetradec-7-enoyl, n-C14:1) -> 2-Acyl-sn-glycero-3-phosphoethanolamine (n-C14:1) + H+ + Tetradecenoate (n-C14:1) | periplasm | - | YP_006122135.1 | -
PLIPA1E160pp: Phospholipase A1 (phosphatidylethanolamine, n-C16:0) (periplasm) | H2O + Phosphatidylethanolamine (dihexadecanoyl, n-C16:0) -> 2-Acyl-sn-glycero-3-phosphoethanolamine (n-C16:0) + H+ + Hexadecanoate (n-C16:0) | periplasm | 3.1.1.32 | YP_006122135.1 | -
PLIPA1E161pp: Phospholipase A1 (phosphatidylethanolamine, n-C16:1) (periplasm) | H2O + Phosphatidylethanolamine (dihexadec-9enoyl, n-C16:1) -> 2-Acyl-sn-glycero-3-phosphoethanolamine (n-C16:1) + H+ + Hexadecenoate (n-C16:1) | periplasm | - | YP_006122135.1 | -
PLIPA1E180pp: Phospholipase A1 (phosphatidylethanolamine, n-C18:0) (periplasm) | H2O + Phosphatidylethanolamine (dioctadecanoyl, n-C18:0) -> 2-Acyl-sn-glycero-3-phosphoethanolamine (n-C18:0) + H+ + Octadecanoate (n-C18:0) | periplasm | 3.1.1.32 | YP_006122135.1 | -
PLIPA1E181pp: Phospholipase A1 (phosphatidylethanolamine, n-C18:1) (periplasm) | H2O + Phosphatidylethanolamine (dioctadec-11-enoyl, n-C18:1) -> 2-Acyl-sn-glycero-3-phosphoethanolamine (n-C18:1) + H+ + Octadecenoate (n-C18:1) | periplasm | - | YP_006122135.1 | -
PLIPA2E120pp: Phospholipase A2 (phosphatidylethanolamine, n-C12:0) (periplasm) | H2O + Phosphatidylethanolamine (didodecanoyl, n-C12:0) -> 1-Acyl-sn-glycero-3-phosphoethanolamine (n-C12:0) + Dodecanoate (n-C12:0) + H+ | periplasm | - | YP_006122135.1 | -
LPLIPAL1E120pp: Lysophospholipase L1 (2-acylglycerophosphoethanolamine, n-C12:0) (periplasm) | 1-Acyl-sn-glycero-3-phosphoethanolamine (n-C12:0) + H2O -> Dodecanoate (n-C12:0) + Sn-Glycero-3-phosphoethanolamine + H+ | periplasm | - | YP_006118837.1 | -
GPDDA2pp: Glycerophosphodiester phosphodiesterase (Glycerophosphoethanolamine) | Sn-Glycero-3-phosphoethanolamine + H2O -> Ethanolamine + Glycerol 3-phosphate + H+ | periplasm | 3.1.4.46 | YP_006120620.1 | -
PLIPA2E140pp: Phospholipase A2 (phosphatidylethanolamine, n-C14:0) (periplasm) | H2O + Phosphatidylethanolamine (ditetradecanoyl, n-C14:0) -> 1-Acyl-sn-glycero-3-phosphoethanolamine (n-C14:0) + H+ + Tetradecanoate (n-C14:0) | periplasm | - | YP_006122135.1 | -
LPLIPAL1E140pp: Lysophospholipase L1 (2-acylglycerophosphoethanolamine, n-C14:0) (periplasm) | 1-Acyl-sn-glycero-3-phosphoethanolamine (n-C14:0) + H2O -> Sn-Glycero-3-phosphoethanolamine + H+ + Tetradecanoate (n-C14:0) | periplasm | - | YP_006118837.1 | -
PLIPA2E141pp: Phospholipase A2 (phosphatidylethanolamine, n-C14:1) (periplasm) | H2O + Phosphatidylethanolamine (ditetradec-7-enoyl, n-C14:1) -> 1-Acyl-sn-glycero-3-phosphoethanolamine (n-C14:1) + H+ + Tetradecenoate (n-C14:1) | periplasm | - | YP_006122135.1 | -
LPLIPAL1E141pp: Lysophospholipase L1 (2-acylglycerophosphoethanolamine, n-C14:1) (periplasm) | 1-Acyl-sn-glycero-3-phosphoethanolamine (n-C14:1) + H2O -> Sn-Glycero-3-phosphoethanolamine + H+ + Tetradecenoate (n-C14:1) | periplasm | - | YP_006118837.1 | -
PLIPA2E160pp: Phospholipase A2 (phosphatidylethanolamine, n-C16:0) (periplasm) | H2O + Phosphatidylethanolamine (dihexadecanoyl, n-C16:0) -> 1-Acyl-sn-glycero-3-phosphoethanolamine (n-C16:0) + H+ + Hexadecanoate (n-C16:0) | periplasm | - | YP_006122135.1 | -
LPLIPAL1E160pp: Lysophospholipase L1 (2-acylglycerophosphoethanolamine, n-C16:0) (periplasm) | 1-Acyl-sn-glycero-3-phosphoethanolamine (n-C16:0) + H2O -> Sn-Glycero-3-phosphoethanolamine + H+ + Hexadecanoate (n-C16:0) | periplasm | - | YP_006118837.1 | -
PLIPA2E161pp: Phospholipase A2 (phosphatidylethanolamine, n-C16:1) (periplasm) | H2O + Phosphatidylethanolamine (dihexadec-9enoyl, n-C16:1) -> 1-Acyl-sn-glycero-3-phosphoethanolamine (n-C16:1) + H+ + Hexadecenoate (n-C16:1) | periplasm | - | YP_006122135.1 | -
LPLIPAL1E161pp: Lysophospholipase L1 (2-acylglycerophosphoethanolamine, n-C16:1) (periplasm) | 1-Acyl-sn-glycero-3-phosphoethanolamine (n-C16:1) + H2O -> Sn-Glycero-3-phosphoethanolamine + H+ + Hexadecenoate (n-C16:1) | periplasm | - | YP_006118837.1 | -
PLIPA2E180pp: Phospholipase A2 (phosphatidylethanolamine, n-C18:0) (periplasm) | H2O + Phosphatidylethanolamine (dioctadecanoyl, n-C18:0) -> 1-Acyl-sn-glycero-3-phosphoethanolamine (n-C18:0) + H+ + Octadecanoate (n-C18:0) | periplasm | - | YP_006122135.1 | -
LPLIPAL1E180pp: Lysophospholipase L1 (2-acylglycerophosphoethanolamine, n-C18:0) (periplasm) | 1-Acyl-sn-glycero-3-phosphoethanolamine (n-C18:0) + H2O -> Sn-Glycero-3-phosphoethanolamine + H+ + Octadecanoate (n-C18:0) | periplasm | - | YP_006118837.1 | -
PLIPA2E181pp: Phospholipase A2 (phosphatidylethanolamine, n-C18:1) (periplasm) | H2O + Phosphatidylethanolamine (dioctadec-11-enoyl, n-C18:1) -> 1-Acyl-sn-glycero-3-phosphoethanolamine (n-C18:1) + H+ + Octadecenoate (n-C18:1) | periplasm | - | YP_006122135.1 | -
LPLIPAL1E181pp: Lysophospholipase L1 (2-acylglycerophosphoethanolamine, n-C18:1) (periplasm) | 1-Acyl-sn-glycero-3-phosphoethanolamine (n-C18:1) + H2O -> Sn-Glycero-3-phosphoethanolamine + H+ + Octadecenoate (n-C18:1) | periplasm | - | YP_006118837.1 | -